One subsystem of AGORA2 Staphylococcus aureus ST228 16035, a genome-scale metabolic model of Staphylococcus aureus ST228 16035, version 2.01: 4 reactions and 5 genes.

- L-alanine + H+ + Pimeloyl-CoA <-> 8-Amino-7-oxononanoate + CO2 + CoA in the cytosol. 8-amino-7-oxononanoate synthase (EC 2.3.1.47), no gene assigned.
- 8-Amino-7-oxononanoate + S-Adenosyl-L-methionine <-> S-Adenosyl-4-methylthio-2-oxobutanoate + 7,8-Diaminononanoate in the cytosol. adenosylmethionine-8-amino-7-oxononanoate transaminase (EC 2.6.1.62), encoded by 1075079.3.2258.peg.
- Holocarboxylase (biotin covalent bound to Lys residue of apoC) + ATP + Bicarbonate -> ADP + Carboxybiotin-carboxyl-carrier protein + H+ + phosphate in the cytosol. biotin-carboxyl-carrier-protein:carbon-dioxide ligase (ADP-forming), encoded by Staphylococcus_aureus_ST228_16035__.RAST.CDS.1401 and unknown gene and Staphylococcus_aureus_ST228_16035__.RAST.CDS.1402 and Staphylococcus_aureus_ST228_16035__.RAST.CDS.1328.
- S-Adenosyl-L-methionine + Dethiobiotin + Sulfur -> Biotin + 5-Deoxyadenosine + H+ + L-methionine in the cytosol. Biotin synthase (EC 2.8.1.6), encoded by 1075079.3.2257.peg.

Subsystem: Biotin metabolism